Roseibacterium-elongatum (paromita98/RECONSTRUCTION-OF-GENOME-SCALE-METABOLIC-MODEL): nitrate reduction IX (dissimilatory)
Organism: Roseicyclus elongatus
7 reactions.

reaction | equation | compartment | EC | gene rule | PMID
glycerol-3-phosphate dehydrogenase (menaquinone 7) | Glycerol-3-phosphate + Menaquinone 7 => Glycerone-phosphate + mql7 | cytosol | 1.1.5.3 | - | -
sn-glycerol 3-phosphate:ubiquinone-8 oxidoreductase | Glycerol-3-phosphate + Ubiquinone-8 => Glycerone-phosphate + Ubiquinol-8 | cytosol | 1.1.5.3 | - | -
glycerol-3-phosphate dehydrogenase (menaquinone-8) | Glycerol-3-phosphate + Menaquinone 8 => Glycerone-phosphate + Menaquinol 8 | cytosol | 1.1.5.3 | - | -
anaerobic glycerol-3-phosphate dehydrogenase | Glycerol-3-phosphate + 2-Demethylmenaquinone 8 => Glycerone-phosphate + 2-Demethylmenaquinol 8 | cytosol | 1.1.5.3 | - | -
glycerol-3-phosphate dehydrogenase (methylmenaquinone 7) | Glycerol-3-phosphate + methylmenaquinone 7 => Glycerone-phosphate + methymenaquinol 7 | cytosol | 1.1.5.3 | - | -
sn-glycerol 3-phosphate:ubiquinone oxidoreductase | Glycerol-3-phosphate + Q => Glycerone-phosphate + QH2 | cytosol | 1.1.5.3 | - | -
sn-glycerol 3-phosphate:quinone oxidoreductase | Glycerol-3-phosphate + Chinone => Glycerone-phosphate + Quinol | cytosol | 1.1.5.3 | - | -